Vitamin B2 metabolism in Escherichia coli KTE192
Subsystem of AGORA2 Escherichia coli KTE192, a genome-scale metabolic model of Escherichia coli KTE192, version 2.01. It holds 16 reactions and 24 genes.

1. 3,4-Dihydroxy-2-butanone-4-phosphate synthase, EC 4.1.99.12
   D-ribulose 5-phosphate(2-) -> 3,4-dihydroxy-2-butanone 4-phosphate + Formate + proton  (cytosol)
   Genes: 1181738.3.3598_6.peg
   MetaNetX MNXR26412

2. riboflavin synthase, EC 2.5.1.9
   4-(1-D-Ribitylamino)-5-aminouracil + 3,4-dihydroxy-2-butanone 4-phosphate -> 6,7-Dimethyl-8-(1-D-ribityl)lumazine + 2 Water + hydrogenphosphate  (cytosol)
   Genes: 1181738.3.978_8.peg
   MetaNetX MNXR82301

3. riboflavin synthase, EC 2.5.1.9
   2 6,7-Dimethyl-8-(1-D-ribityl)lumazine -> 4-(1-D-Ribitylamino)-5-aminouracil + Riboflavin  (cytosol)
   Genes: 1181738.3.2107_10.peg
   MetaNetX MNXR84099

4. CTP:riboflavin 5-phosphotransferase
   CTP + Riboflavin <-> CDP + FMN + proton  (cytosol)
   Genes: WP_001296434.1

5. Acid Phosphatase (FMN), EC 3.1.3.2
   FMN + Water -> hydrogenphosphate + Riboflavin  (cytosol)
   Genes: WP_000985545.1 or WP_000114281.1
   MetaNetX MNXR68280

6. Riboflavin Kinase, EC 2.7.1.26
   ATP + Riboflavin -> ADP + FMN + proton  (cytosol)
   Genes: 1181738.3.538_19_17.peg
   KEGG R00549; MetaNetX MNXR103429

7. FMN Adenylyltransferase, EC 2.7.7.2
   ATP + FMN + proton -> Flavin adenine dinucleotide oxidized + Diphosphate  (cytosol)
   Genes: 1181738.3.538_19_17.peg
   Rhea 17240; KEGG R00161; MetaNetX MNXR95501

8. FMN reductase, EC 1.5.1.29
   FMN + proton + Nicotinamide adenine dinucleotide - reduced -> Reduced FMN + Nicotinamide adenine dinucleotide  (cytosol)
   Genes: WP_001179441.1 or A13U_RS14790
   MetaNetX MNXR69003

9. diaminohydroxyphosphoribosylaminopryrimidine deaminase (25drapp), EC 3.5.4.26
   2,5-Diamino-6-(ribosylamino)-4-(3H)-pyrimidinone 5-phosphate + Water + proton -> 5-Amino-6-(5-phosphoribosylamino)uracil + Ammonium  (cytosol)
   Genes: 1181738.3.977_2_5.peg

10. 5-amino-6-(5-phosphoribosylamino)uracil reductase, EC 1.1.1.193
   5-Amino-6-(5-phosphoribosylamino)uracil + proton + Nicotinamide adenine dinucleotide phosphate - reduced -> 5-Amino-6-(5-phosphoribitylamino)uracil + Nicotinamide adenine dinucleotide phosphate  (cytosol)
   Genes: 1181738.3.977_2_5.peg
   MetaNetX MNXR745

11. pyrimidine phosphatase, EC 3.1.3.-
   5-Amino-6-(5-phosphoribitylamino)uracil + Water -> 4-(1-D-Ribitylamino)-5-aminouracil + hydrogenphosphate  (cytosol)
   Genes: WP_001298457.1
   MetaNetX MNXR4352

12. Ferroxidase, EC 1.16.3.1
   4 Fe2+ + 4 proton + O2 -> 4 Fe3+ + 2 Water  (cytosol)
   Genes: A13U_RS15605
   MetaNetX MNXR2250

13. GTP cyclohydrolase II, EC 3.5.4.25
   GTP + 3 Water -> 2,5-Diamino-6-hydroxy-4-(5-phosphoribosylamino)-pyrimidine + Formate + 2 proton + Diphosphate  (cytosol)
   Genes: 1181738.3.1808.peg
   MetaNetX MNXR2835

14. diaminohydroxyphosphoribosylaminopyrimidine deaminase, EC 3.5.4.26
   2,5-Diamino-6-hydroxy-4-(5-phosphoribosylamino)-pyrimidine + Water + proton -> 5-Amino-6-(5-phosphoribosylamino)uracil + Ammonium  (cytosol)
   Genes: (A13U_RS17325 and A13U_RS17325) or (WP_001295158.1 or A13U_RS05775)
   MetaNetX MNXR82287

15. GTP diphosphokinase, EC 2.7.6.5
   ATP + GTP -> AMP + Guanosine 3-diphosphate 5-triphosphate + proton  (cytosol)
   Genes: A13U_RS06340 or A13U_RS01715 or WP_000226815.1
   MetaNetX MNXR69192

16. 5-Nucleotidase (dTMP), EC 3.1.3.35, 3.1.3.5, 3.1.3.89
   Water + NMN -> hydrogenphosphate + N-Ribosylnicotinamide  (cytosol)
   Genes: (A13U_RS00155 or A13U_RS16990 or A13U_RS00170 or A13U_RS00165) or A13U_RS21340
   MetaNetX MNXR15016

Genes: WP_000985545.1, WP_000114281.1, 1181738.3.977_2_5.peg, 1181738.3.3598_6.peg, A13U_RS17325, WP_001295158.1, A13U_RS05775, A13U_RS15605, 1181738.3.538_19_17.peg, WP_001179441.1, A13U_RS14790, 1181738.3.1808.peg, A13U_RS06340, A13U_RS01715, WP_000226815.1, A13U_RS00155, A13U_RS16990, A13U_RS00170, A13U_RS00165, A13U_RS21340, WP_001298457.1, WP_001296434.1, 1181738.3.978_8.peg, 1181738.3.2107_10.peg